Peptostreptococcus_stomatis_DSM_17678 (opencobra/cobratoolbox): Butanoate metabolism
Organism: Peptostreptococcus stomatis DSM 17678
7 reactions and 4 genes.

1. (S)-3-Hydroxybutanoyl-coa[c] 3-epimerase
   (S)-3-hydroxybutanoyl-CoA(4-) <=> (R)-3-hydroxybutanoyl-CoA(4-)  (cytosol)

2. acyl-CoA dehydrogenase (butanoyl-CoA)
   crotonoyl-CoA(4-) + H+ + NADH => Butanoyl-CoA + NAD+  (cytosol)
   Genes: g.2602.peg.1134 or g.2602.peg.79

3. Butyryl-CoA:acetate CoA-transferase
   acetate + Butanoyl-CoA => Acetyl-CoA + butyrate  (cytosol)

4. Butyrate kinase, reversible, EC 2.7.2.7
   ATP + butyrate <=> ADP + Butanoyl phosphate  (cytosol)
   Genes: g.2602.peg.1511

5. Phosphate butyryltransferase (EC 2.3.1.19)
   Butanoyl-CoA + phosphate <=> Butanoyl phosphate + CoA  (cytosol)
   Genes: g.2602.peg.1603

6. Conversion of crotonoyl-CoA to butyryl-CoA by Bcd-Etf complex
   crotonoyl-CoA(4-) + Oxidized ferredoxin + 2 H+ + 2 NADH <=> Butanoyl-CoA + Reduced ferredoxin + 2 NAD+  (cytosol)

7. Ferredoxin:NAD oxidoreductase, generating a proton motive force
   Reduced ferredoxin [cytosol] + NAD+ [cytosol] <=> Oxidized ferredoxin [cytosol] + H+ [extracellular space] + NADH [cytosol]

Genes: g.2602.peg.1134, g.2602.peg.79, g.2602.peg.1511, g.2602.peg.1603